AGORA2 Enterococcus faecalis SF370: Citric acid cycle
Organism: Enterococcus faecalis SF370
4 reactions and 6 genes.

1. Citrate Lyase, EC 4.1.3.6
   Citrate => Acetate + Oxaloacetate  (cytosol)
   Genes: UM3_RS03965 or UM3_RS03960 or UM3_RS03970

2. Malate Dehydrogenase, EC 1.1.1.299, 1.1.1.37
   L-malate + NAD+ <=> H+ + NADH + Oxaloacetate  (cytosol)
   Genes: 1158655.3.280_38.peg or 1158655.3.655_38.peg

3. fumarate reductase, EC 1.3.99.1
   Fumarate + Ubiquinol-8 => Ubiquinone-8 + Succinate  (cytosol)

4. succinate dehydrogenase, EC 1.3.5.2
   FAD + Succinate <=> FADH2 + Fumarate  (cytosol)
   Genes: UM3_RS16530

Genes: UM3_RS03965, UM3_RS03960, UM3_RS03970, 1158655.3.280_38.peg, 1158655.3.655_38.peg, UM3_RS16530